Folate biosynthesis in Bordetella bronchiseptica 253
Subsystem of KBase model GCF_000318015.1, a genome-scale metabolic model of Bordetella bronchiseptica 253. It holds 13 reactions and 8 genes.
The model file names no subsystems; reactions are grouped by the subsystem or pathway that their identifiers have in BiGG, VMH, KEGG or MetaCyc, so a group may be only a fragment of its pathway.

1. chorismate:L-glutamine aminotransferase (rxn01257_c0), EC 2.6.1.85
   L-Glutamine + Chorismate <-> L-Glutamate + ADC  (cytosol)
   Genes: BN112_3796 or BN112_3796 or BN112_4370

2. 7,8-dihydropteroate:L-glutamate ligase (ADP-forming) (rxn01603_c0), EC 6.3.2.12, 6.3.2.17
   ATP + L-Glutamate + Dihydropteroate -> ADP + Phosphate + H+ + Dihydrofolate  (cytosol)
   Genes: BN112_0413

3. Tetrahydrofolate:L-glutamate gamma-ligase (ADP-forming) (rxn00689_c0), EC 6.3.2.17
   ATP + L-Glutamate + Tetrahydrofolate -> ADP + Phosphate + H+ + THF-L-glutamate  (cytosol)
   Genes: BN112_0413

4. 4-amino-4-deoxychorismate pyruvate-lyase (rxn03841_c0), EC 4.1.3.38
   ADC -> Pyruvate + H+ + ABEE  (cytosol)
   Genes: BN112_4369

5. 2-amino-4-hydroxy-6-hydroxymethyl-7,8-dihydropteridine-diphosphate:4-aminobenzoate 2-amino-4-hydroxydihydropteridine-6-methenyltransferase (rxn02201_c0), EC 2.5.1.15
   ABEE + 2-Amino-4-hydroxy-6-hydroxymethyl-7-8-dihydropteridinediphosphate -> PPi + H+ + Dihydropteroate  (cytosol)
   Genes: BN112_1999

6. 2-amino-4-hydroxy-6-hydroxymethyl-7,8-dihydropteridine:4-aminobenzoate 2-amino-4-hydroxydihydropteridine-6-methenyltransferase (rxn02200_c0), EC 2.5.1.15
   ABEE + 6-hydroxymethyl dihydropterin <-> H2O + Dihydropteroate  (cytosol)
   Genes: BN112_1999

7. GTP 8,9-hydrolase (rxn00302_c0), EC 3.5.4.16
   H2O + GTP -> Formamidopyrimidine nucleoside triphosphate  (cytosol)
   Genes: BN112_1602

8. formamidopyrimidine nucleoside triphosphate amidohydrolase (rxn03419_c0), EC 3.5.4.16
   H2O + Formamidopyrimidine nucleoside triphosphate <-> Formate + H+ + 2,5-Diaminopyrimidine nucleoside triphosphate  (cytosol)
   Genes: BN112_1602

9. 2,5-Diaminopyrimidine nucleoside triphosphate mutase (rxn03421_c0), EC 3.5.4.16
   2,5-Diaminopyrimidine nucleoside triphosphate <-> 2,5-Diamino-6-(5'-triphosphoryl-3',4'-trihydroxy-2'-oxopentyl)- amino-4-oxopyrimidine  (cytosol)
   Genes: BN112_1602

10. 2-Amino-4-hydroxy-6-(erythro-1,2,3-trihydroxypropyl) dihydropteridine triphosphate hydrolase (rxn03174_c0), EC 3.5.4.16
   2,5-Diamino-6-(5'-triphosphoryl-3',4'-trihydroxy-2'-oxopentyl)- amino-4-oxopyrimidine -> H2O + 7,8-Dihydroneopterin 3'-triphosphate  (cytosol)
   Genes: BN112_1602

11. 2-Amino-4-hydroxy-6-(erythro-1,2,3-trihydroxypropyl) dihydropteridine triphosphate phosphohydrolase (alkaline optimum) (rxn03167_c0), EC 3.1.3.1
   3 H2O + 7,8-Dihydroneopterin 3'-triphosphate -> 3 Phosphate + 3 H+ + Dihydroneopterin  (cytosol)

12. 2-amino-4-hydroxy-6-(D-erythro-1,2,3-trihydroxypropyl)-7,8-dihydropteridine glycolaldehyde-lyase (rxn02504_c0), EC 4.1.2.25
   Dihydroneopterin <-> Glycolaldehyde + 6-hydroxymethyl dihydropterin  (cytosol)
   Genes: BN112_3806

13. ATP:2-amino-4-hydroxy-6-hydroxymethyl-7,8-dihydropteridine 6'-pyrophosphotransferase (rxn02503_c0), EC 2.7.6.3
   ATP + 6-hydroxymethyl dihydropterin <-> AMP + H+ + 2-Amino-4-hydroxy-6-hydroxymethyl-7-8-dihydropteridinediphosphate  (cytosol)
   Genes: BN112_4339

Genes: BN112_1999, BN112_3806, BN112_1602, BN112_4339, BN112_4369, BN112_3796, BN112_4370, BN112_0413